Lysine degradation in Chryseobacterium gallinarum
Subsystem of 1324352.13 (emmamglass/ProbioticsAndWomensHealth), a genome-scale metabolic model of Chryseobacterium gallinarum. It holds 4 reactions and 4 genes.
The model file names no subsystems; reactions are grouped by the subsystem or pathway that their identifiers have in BiGG, VMH, KEGG or MetaCyc, so a group may be only a fragment of its pathway.
Gene identifiers with a prefix, such as bsed:DN745_10920, appear to be sequence matches in KEGG and can belong to other species.

1. L-3-Aminobutyryl-CoA ammonia-lyase (rxn02170_c), EC 4.3.1.14
   L-3-Aminobutyryl-CoA → NH3 + Crotonyl-CoA  (cytosol)
   Genes: bsed:DN745_10920

2. glutarate-semialdehyde:NAD+ oxidoreductase (rxn01729_c), EC 1.2.1.20
   5-Oxopentanoate + H2O + NAD ⇌ Glutarate + NADH + 2 H+  (cytosol)
   Genes: cgn:OK18_05175

3. L-lysine 6-monooxygenase (NADPH) (rxn17089_c), EC 1.14.13.59
   NADPH + O2 + L-Lysine → H2O + NADP + N6-Hydroxy-L-lysine  (cytosol)
   Genes: cgn:OK18_17270

4. Acetyl-CoA:N6-hydroxy-L-lysine 6-acetyltransferase (rxn02266_c), EC 2.3.1.102
   N6-Hydroxy-L-lysine + Acetyl-CoA → N6-Acetyl-N6-hydroxylysine + CoA  (cytosol)
   Genes: ebv:F0358_08195

Genes: bsed:DN745_10920, cgn:OK18_05175, ebv:F0358_08195, cgn:OK18_17270